One subsystem of Lactobacillus curieae CCTCC M 2011381 (Tjmoutinho/Lactobacillus), a genome-scale metabolic model of Lentilactobacillus curieae: 13 reactions and 12 genes.
The model file names no subsystems; reactions are grouped by the subsystem or pathway that their identifiers have in BiGG, VMH, KEGG or MetaCyc, so a group may be only a fragment of its pathway.

1. CDP-3,6-dideoxy-D-glucose 2-epimerase, EC 5.1.3.10
   CDPparatose ⇌ CDPtyvelose  (cytosol)
   Genes: 1138822_._4_._peg_._1803

2. N-Acetyl-D-glucosamine 1-phosphate 1,6-phosphomutase, EC 5.4.2.3
   N-Acetyl-D-glucosamine 6-phosphate ⇌ N-Acetyl-D-glucosamine1-phosphate  (cytosol)
   Genes: 1138822_._4_._peg_._130 or 1138822_._4_._peg_._1769

3. UTP:N-acetyl-alpha-D-glucosamine-1-phosphate uridylyltransferase, EC 2.7.7.23
   UTP + N-Acetyl-D-glucosamine1-phosphate ⇌ PPi + UDP-N-acetylglucosamine  (cytosol)
   Genes: 1138822_._4_._peg_._1965 and 1138822_._4_._peg_._1965

4. UDP-N-acetyl-D-glucosamine 2-epimerase, EC 3.2.1.183, 5.1.3.14
   H2O + UDP-N-acetylglucosamine → UDP + N-Acetyl-D-mannosamine  (cytosol)
   Genes: 1138822_._4_._peg_._1803

5. UDP-N-acetyl-D-glucosamine 4-epimerase, EC 5.1.3.2, 5.1.3.7
   UDP-N-acetylglucosamine ⇌ UDP-N-acetyl-D-galactosamine  (cytosol)
   Genes: 1138822_._4_._peg_._1288

6. UDP-N-acetyl-D-glucosamine 2-epimerase, EC 5.1.3.14
   UDP-N-acetylglucosamine ⇌ UDP-N-acetyl-D-mannosamine  (cytosol)
   Genes: 1138822_._4_._peg_._1803

7. Phosphoenolpyruvate:UDP-N-acetyl-D-glucosamine 1-carboxyvinyl-transferase, EC 2.5.1.7
   UDP-N-acetylglucosamine + Phosphoenolpyruvate ⇌ Phosphate + UDP-N-acetylglucosamine enolpyruvate  (cytosol)
   Genes: 1138822_._4_._peg_._1956 or 1138822_._4_._peg_._814

8. UDP-N-acetylmuramate:NADP+ oxidoreductase, EC 1.1.1.158, 1.3.1.98
   NADP + UDP-MurNAc ⇌ NADPH + H+ + UDP-N-acetylglucosamine enolpyruvate  (cytosol)
   Genes: 1138822_._4_._peg_._1214

9. N-Acetyl-D-glucosamine-6-phosphate amidohydrolase, EC 3.5.1.25
   H2O + N-Acetyl-D-glucosamine 6-phosphate ⇌ Acetate + D-Glucosamine phosphate  (cytosol)
   Genes: 1138822_._4_._peg_._1346

10. D-Glucosamine 1-phosphate 1,6-phosphomutase, EC 5.4.2.10
   D-Glucosamine1-phosphate ⇌ D-Glucosamine phosphate  (cytosol)
   Genes: 1138822_._4_._peg_._1209

11. UDP-glucose 4,6-hydro-lyase (UDP-4-dehydro-6-deoxy-D-glucose-forming), EC 4.2.1.76
   UDP-glucose ⇌ H2O + UDP-4-oxo-6-deoxy-D-glucose  (cytosol)
   Genes: 1138822_._4_._peg_._345

12. Acetyl-CoA:D-glucosamine-1-phosphate N-acetyltransferase, EC 2.3.1.157
   Acetyl-CoA + D-Glucosamine1-phosphate → CoA + H+ + N-Acetyl-D-glucosamine1-phosphate  (cytosol)
   Genes: 1138822_._4_._peg_._1965 and 1138822_._4_._peg_._1965

13. ATP:D-galacturonate 1-phosphotransferase, EC 2.7.1.44
   ATP + D-Galacturonate ⇌ ADP + H+ + D-Galacturonate 1-phosphate  (cytosol)
   Genes: 1138822_._4_._peg_._1106

Subsystem: Amino sugar and nucleotide sugar metabolism